SRR9222445.asm1 (Gibbons-Lab/2021_microbiome_course_data): Iron uptake and metabolism
Organism: an organism or community that the file does not name
11 reactions and 13 genes.
The model file names no subsystems; reactions are grouped by the subsystem or pathway that their identifiers have in BiGG, VMH, KEGG or MetaCyc, so a group may be only a fragment of its pathway.

reaction | equation | compartment | EC | gene rule | PMID
Carboxymycobactin transport via ton system  extracellular | Iron(III) chelated carboxymycobactin T (R=8 carbon, final carbon is carboxyl group) [extracellular space] + H+ [periplasm] → Iron(III) chelated carboxymycobactin T (R=8 carbon, final carbon is carboxyl group) [periplasm] + H+ [cytosol] | several | - | k141_1020_30 and k141_904_71 and k141_904_72 | -
Carboxymycobactin transport via ABC system  periplasm | ATP [cytosol] + Iron(III) chelated carboxymycobactin T (R=8 carbon, final carbon is carboxyl group) [periplasm] + H2O [cytosol] → ADP [cytosol] + Iron(III) chelated carboxymycobactin T (R=8 carbon, final carbon is carboxyl group) [cytosol] + H+ [cytosol] + Phosphate [cytosol] | several | - | (k141_1020_34 and k141_776_255) or (k141_830_93 and k141_830_94 and k141_830_96) or (k141_830_93 and k141_830_95 and k141_830_96) | -
Carboxymycobactin secretion  to periplasm | Carboxymycobactin T (R=8 carbon, final carbon is carboxyl group) [cytosol] + H+ [periplasm] → Carboxymycobactin T (R=8 carbon, final carbon is carboxyl group) [periplasm] + H+ [cytosol] | several | - | - | -
Carboxymycobactin secretion  to extracellular | Carboxymycobactin T (R=8 carbon, final carbon is carboxyl group) [periplasm] + H+ [periplasm] → Carboxymycobactin T (R=8 carbon, final carbon is carboxyl group) [extracellular space] + H+ [cytosol] | several | - | - | -
Iron transport from ferric dicitrate via ABC system  periplasm | ATP [cytosol] + Fe(III)dicitrate [periplasm] + H2O [cytosol] → ADP [cytosol] + Fe(III)dicitrate [cytosol] + H+ [cytosol] + Phosphate [cytosol] | several | - | (k141_1020_34 and k141_776_255) or (k141_830_93 and k141_830_94 and k141_830_96) or (k141_830_93 and k141_830_95 and k141_830_96) | -
Ferric dicitrate chelation | 2 Citrate + Iron (Fe3+) ⇌ Fe(III)dicitrate | cytosol | - | none (spontaneous) | -
Ferric dicitrate reductase  fmn | 2 Fe(III)dicitrate + Reduced FMN → 4 Citrate + 2 Fe2+ + FMN C17H19N4O9P + 2 H+ | cytosol | - | k141_1147_43 | -
Ferrypioverdine  Pputida specific  Ton dependent transport | Ferrypyoverdine P putida KT2440 specific [extracellular space] + H+ [periplasm] → Ferrypyoverdine P putida KT2440 specific [periplasm] + H+ [cytosol] | several | - | (k141_904_71 and k141_904_72) or (k141_1098_224 and k141_904_71 and k141_904_72) or (k141_904_71 and k141_904_72 and k141_960_76) | -
Ferrypyoverdine  dissociation reduction  Pputida specific | 2 Ferrypyoverdine P putida KT2440 specific + Reduced pyrroloquinoline-quinone ⇌ 2 Fe2+ + 2 H+ + Pyrroloquinoline-quinone + 2 Pyoverdine P putida specific | periplasm | - | - | -
Pyoverdine export system | ATP [cytosol] + H2O [cytosol] + Pyoverdine P putida specific [periplasm] → ADP [cytosol] + H+ [cytosol] + Phosphate [cytosol] + Pyoverdine P putida specific [extracellular space] | several | - | k141_622_93 | -
Ferripyoverdine complex formation  P putida KT2440 specific | Iron (Fe3+) + Pyoverdine P putida specific ⇌ Ferrypyoverdine P putida KT2440 specific | extracellular space | - | none (spontaneous) | -